MODELRICHARDS 2016 (fcentler/microbialSim): Coenzyme F430 Biosynthesis
Organism: an organism or community that the file does not name
5 reactions.

- 2 H2O + 2 ATP + 2 L-Glutamine + Precorrin 2 + Ni2+ ⇌ 4 H+ + 2 Phosphate + 2 ADP + 2 L-Glutamate + coenzyme F390 precursor 1 in the cytosol. coenzyme F430 precursor synthase 1 (aminase), no gene assigned.
- 2 H+ + NADH + coenzyme F390 precursor 1 ⇌ NAD + Dihydrocorphinate[c0] in the cytosol. coenzyme F430 precursor synthase 2 (reduction), no gene assigned.
- H+ + NADH + Dihydrocorphinate[c0] ⇌ NAD + Tetrahydrocorphinate[c0] in the cytosol. coenzyme F430 precursor synthase 3 (reduction), no gene assigned.
- Tetrahydrocorphinate[c0] ⇌ 15,17-seco-F430-17-acid in the cytosol. coenzyme F430 precursor synthase 4 (cyclization), no gene assigned.
- H+ + 15,17-seco-F430-17-acid ⇌ H2O + Factor F430 in the cytosol. coenzyme F430 precursor synthase 5 (cyclization), no gene assigned.